Fatty Acid Metabolism in an organism or community that the file does not name
Subsystem of B_longum_subsp_longum (behzadk/ParaGEM), a genome-scale metabolic model of an organism or community that the file does not name. It holds 3 reactions.
The model file names no subsystems; reactions are grouped by the subsystem or pathway that their identifiers have in BiGG, VMH, KEGG or MetaCyc, so a group may be only a fragment of its pathway.

- Decanoate (n-C10:0) + 3 H+ + Malonyl-CoA + 2 NADPH => CO2 + CoA + Dodecanoate (n-C12:0) + H2O + 2 NADP+ in the cytosol. Fatty acid synthase  n C120 (EC 2.3.1.85), no gene assigned.
- Dodecanoate (n-C12:0) + 3 H+ + Malonyl-CoA + 2 NADPH => CO2 + CoA + H2O + 2 NADP+ + Tetradecanoate (n-C14:0) in the cytosol. Fatty acid synthase  n C140 (EC 2.3.1.85), no gene assigned.
- 3 H+ + Hexadecanoate (n-C16:0) + Malonyl-CoA + 2 NADPH => CO2 + CoA + H2O + 2 NADP+ + Octadecanoate (n-C18:0) in the cytosol. Fatty acid synthase  n C180 (EC 2.3.1.85), no gene assigned.